Metabolite Repair in an organism or community that the file does not name
Subsystem of SRR9220376.asm1 (Gibbons-Lab/2021_microbiome_course_data), a genome-scale metabolic model of an organism or community that the file does not name. It holds 8 reactions and 2 genes.
The model file names no subsystems; reactions are grouped by the subsystem or pathway that their identifiers have in BiGG, VMH, KEGG or MetaCyc, so a group may be only a fragment of its pathway.

- H2O + NADH -> (R)-NADHX in the cytosol. NADH hydratase, encoded by k141_14_170 (can also be spontaneous).
- Adenosine 5'-(3-{5-[(2S)-5-carbamoyl-2-hydroxy-3,4-dihydropyridin-1-yl]-5-deoxy-?-D-ribofuranosyl} dihydrogen diphosphate) <-> (R)-NADHX in the cytosol. NADHX epimerase, encoded by k141_10_187.
- H2O + NADH -> Adenosine 5'-(3-{5-[(2S)-5-carbamoyl-2-hydroxy-3,4-dihydropyridin-1-yl]-5-deoxy-?-D-ribofuranosyl} dihydrogen diphosphate) in the cytosol. NADH hydratase, encoded by k141_14_170 (can also be spontaneous).
- ADP + Adenosine 5'-(3-{5-[(2S)-5-carbamoyl-2-hydroxy-3,4-dihydropyridin-1-yl]-5-deoxy-?-D-ribofuranosyl} dihydrogen diphosphate) -> AMP + H+ + NADH + Phosphate in the cytosol. NADHX dehydratase, encoded by k141_10_187.
- H2O + NADPH -> (R)-NADPHX in the cytosol. NADPH hydratase, encoded by k141_14_170 (can also be spontaneous).
- (R)-NADPHX <-> (S)-NADPHX in the cytosol. NADPHX epimerase, encoded by k141_10_187.
- ADP + (S)-NADPHX -> AMP + H+ + NADPH + Phosphate in the cytosol. NADPHX dehydratase, encoded by k141_10_187.
- H2O + NADPH -> (S)-NADPHX in the cytosol. NADPH hydratase, encoded by k141_14_170 (can also be spontaneous).